# Arginine and proline metabolism - Curtobacterium sp. MR_MD2014
KEGG pathway cum00330
Organism: Curtobacterium sp. MR_MD2014 (Prokaryotes > Bacteria > Actinomycetota > Curtobacterium)
Projected from a reference pathway through KEGG orthologs, so not all of it need apply to this organism.
Class: Metabolism > Amino acid metabolism

## Proline biosynthesis, glutamate => proline (module M00015, complete in this genome)
1. L-Glutamate => L-Glutamyl 5-phosphate. ATP + L-Glutamate <=> ADP + L-Glutamyl 5-phosphate (R00239, EC 2.7.2.11). Catalysed by glutamate 5-kinase: NI26_05055.
2. L-Glutamyl 5-phosphate => L-Glutamate 5-semialdehyde. L-Glutamate 5-semialdehyde + Orthophosphate + NADP+ <=> L-Glutamyl 5-phosphate + NADPH + H+ (R03313, EC 1.2.1.41). Catalysed by glutamate-5-semialdehyde dehydrogenase: NI26_05060.
3. L-Glutamate 5-semialdehyde <=> (S)-1-Pyrroline-5-carboxylate. L-Glutamate 5-semialdehyde <=> (S)-1-Pyrroline-5-carboxylate + H2O (R03314). Non-enzymatic.
4. (S)-1-Pyrroline-5-carboxylate <=> L-Proline. L-Proline + NADP+ <=> (S)-1-Pyrroline-5-carboxylate + NADPH + H+ (R01251, EC 1.5.1.2). Catalysed by pyrroline-5-carboxylate reductase: NI26_11220.

## Proline degradation, proline => glutamate (module M00970, complete in this genome)
1. L-Proline => (S)-1-Pyrroline-5-carboxylate. L-Proline + Quinone <=> (S)-1-Pyrroline-5-carboxylate + Hydroquinone (R01253, EC 1.5.5.2). Catalysed by RHH-type transcriptional regulator, proline utilization regulon repressor / proline dehydrogenase / delta 1-pyrroline-5-carboxylate dehydrogenase: NI26_00590, NI26_06070.
2. (S)-1-Pyrroline-5-carboxylate <=> L-Glutamate 5-semialdehyde. L-Glutamate 5-semialdehyde <=> (S)-1-Pyrroline-5-carboxylate + H2O (R03314). Non-enzymatic.
3. L-Glutamate 5-semialdehyde => L-Glutamate. L-Glutamate 5-semialdehyde + NADP+ + H2O <=> L-Glutamate + NADPH + H+ (R13148, EC 1.2.1.88). Catalysed by RHH-type transcriptional regulator, proline utilization regulon repressor / proline dehydrogenase / delta 1-pyrroline-5-carboxylate dehydrogenase: NI26_00590, NI26_06070.

## Polyamine biosynthesis, arginine => ornithine => putrescine (module M00134, partly present)
1. L-Arginine => L-Ornithine. L-Arginine + H2O <=> L-Ornithine + Urea (R00551, EC 3.5.3.1). Catalysed by arginase: NI26_09180. Alternatively: L-Arginine + 2 H2O <=> L-Ornithine + CO2 + 2 Ammonia (R13308, EC 3.5.3.27). Catalysed by arginine dihydrolase: NI26_00650.
2. L-Ornithine => Putrescine. Reaction R00670. No gene is listed for this step.

## Further reactions
- (S)-1-Pyrroline-5-carboxylate <=> L-Proline. L-Proline + NAD+ <=> (S)-1-Pyrroline-5-carboxylate + NADH + H+ (R01248, EC 1.5.1.2). Catalysed by pyrroline-5-carboxylate reductase: NI26_11220.
- 4-Guanidinobutanamide => 4-Guanidinobutanoate. 4-Guanidinobutanamide + H2O <=> 4-Guanidinobutanoate + Ammonia (R03180, EC 3.5.1.4). Catalysed by amidase: NI26_07615, NI26_08340, NI26_09235.
- Putrescine => N-Acetylputrescine. Acetyl-CoA + Putrescine <=> CoA + N-Acetylputrescine (R01154, EC 2.3.1.57). Catalysed by diamine N-acetyltransferase: NI26_14550.
- L-Glutamate 5-semialdehyde => L-Glutamate. L-Glutamate 5-semialdehyde + NAD+ + H2O <=> L-Glutamate + NADH + H+ (R00245, EC 1.2.1.88). Catalysed by RHH-type transcriptional regulator, proline utilization regulon repressor / proline dehydrogenase / delta 1-pyrroline-5-carboxylate dehydrogenase: NI26_00590, NI26_06070.
- (S)-1-Pyrroline-5-carboxylate => L-Glutamate. (S)-1-Pyrroline-5-carboxylate + NAD+ + 2 H2O <=> L-Glutamate + NADH + H+ (R00707, EC 1.2.1.88). Catalysed by RHH-type transcriptional regulator, proline utilization regulon repressor / proline dehydrogenase / delta 1-pyrroline-5-carboxylate dehydrogenase: NI26_00590, NI26_06070.
- L-1-Pyrroline-3-hydroxy-5-carboxylate => Hydroxyproline. Hydroxyproline + NAD+ <=> L-1-Pyrroline-3-hydroxy-5-carboxylate + NADH + H+ (R03291, EC 1.5.1.2). Catalysed by pyrroline-5-carboxylate reductase: NI26_11220.
- L-1-Pyrroline-3-hydroxy-5-carboxylate => Hydroxyproline. Hydroxyproline + NADP+ <=> L-1-Pyrroline-3-hydroxy-5-carboxylate + NADPH + H+ (R03293, EC 1.5.1.2). Catalysed by pyrroline-5-carboxylate reductase: NI26_11220.
- L-4-Hydroxyglutamate semialdehyde => L-erythro-4-Hydroxyglutamate. L-erythro-4-Hydroxyglutamate + NADH + H+ <=> L-4-Hydroxyglutamate semialdehyde + NAD+ + H2O (R05051, EC 1.2.1.88). Catalysed by RHH-type transcriptional regulator, proline utilization regulon repressor / proline dehydrogenase / delta 1-pyrroline-5-carboxylate dehydrogenase: NI26_00590, NI26_06070.
- L-erythro-4-Hydroxyglutamate => (4R)-4-Hydroxy-2-oxoglutarate. L-erythro-4-Hydroxyglutamate + 2-Oxoglutarate <=> (4R)-4-Hydroxy-2-oxoglutarate + L-Glutamate (R05052, EC 2.6.1.1). Catalysed by aspartate aminotransferase: NI26_06575, NI26_11020.
- L-1-Pyrroline-3-hydroxy-5-carboxylate => L-erythro-4-Hydroxyglutamate. L-1-Pyrroline-3-hydroxy-5-carboxylate + NAD+ + 2 H2O <=> L-erythro-4-Hydroxyglutamate + NADH + H+ (R04444, EC 1.2.1.88). Catalysed by RHH-type transcriptional regulator, proline utilization regulon repressor / proline dehydrogenase / delta 1-pyrroline-5-carboxylate dehydrogenase: NI26_00590, NI26_06070.
- L-1-Pyrroline-3-hydroxy-5-carboxylate => L-erythro-4-Hydroxyglutamate. L-1-Pyrroline-3-hydroxy-5-carboxylate + NADP+ + 2 H2O <=> L-erythro-4-Hydroxyglutamate + NADPH + H+ (R04445, EC 1.2.1.88). Catalysed by RHH-type transcriptional regulator, proline utilization regulon repressor / proline dehydrogenase / delta 1-pyrroline-5-carboxylate dehydrogenase: NI26_00590, NI26_06070.

## Modules complete in this genome
- Proline biosynthesis, glutamate => proline (M00015)
- Proline degradation, proline => glutamate (M00970)
